1423.0 (lanl/friendlyNets): Starch and sucrose metabolism
Organism: Bacillus subtilis
8 reactions and 9 genes.
The model file names no subsystems; reactions are grouped by the subsystem or pathway that their identifiers have in BiGG, VMH, KEGG or MetaCyc, so a group may be only a fragment of its pathway.

1. maltose glucohydrolase, EC 3.2.1.20
   Maltose + H2O -> 2 D-Glucose  (cytosol)
   Genes: WP_264099211.1

2. alpha,alpha-Trehalose:orthophosphate beta-D-glucosyltransferase, EC 2.4.1.64
   TRHL + Phosphate <-> beta-D-Glucose 1-phosphate + D-Glucose  (cytosol)
   Genes: WP_106073374.1

3. Maltose:phosphate 1-beta-D-glucosyltransferase, EC 2.4.1.8
   Phosphate + Maltose <-> D-Glucose + beta-D-Glucose 1-phosphate  (cytosol)
   Genes: WP_106073374.1 or WP_264099170.1

4. alpha,alpha-Trehalose-6-phosphate phosphoglucohydrolase, EC 3.2.1.122, 3.2.1.93
   Trehalose 6-phosphate + H2O <-> D-glucose-6-phosphate + D-Glucose  (cytosol)
   Genes: WP_264099565.1

5. beta-D-Glucose 1-phosphate 1,6-phosphomutase, EC 5.4.2.6
   beta-D-Glucose 1-phosphate <-> beta-D-Glucose 6-phosphate  (cytosol)
   Genes: WP_264099284.1

6. ATP:alpha-D-glucose-1-phosphate adenylyltransferase, EC 2.7.7.27
   ATP + Glucose-1-phosphate -> ADPglucose + PPi  (cytosol)
   Genes: WP_003229018.1 and WP_264099172.1

7. CTP:alpha-D-glucose-1-phosphate cytidylyltransferase, EC 2.7.7.33
   CTP + Glucose-1-phosphate -> PPi + CDP-glucose  (cytosol)
   Genes: WP_161986688.1

8. Maltose-6'-phosphate 6-phosphoglucohydrolase, EC 3.2.1.122
   H2O + maltose-6-phosphate -> D-Glucose + D-glucose-6-phosphate  (cytosol)
   Genes: WP_264099577.1